One subsystem of P2_D5 (Mvgnu/glyclact), a genome-scale metabolic model of an organism or community that the file does not name: 7 reactions and 2 genes.
The model file names no subsystems; reactions are grouped by the subsystem or pathway that their identifiers have in BiGG, VMH, KEGG or MetaCyc, so a group may be only a fragment of its pathway.

reaction | equation | compartment | EC | gene rule | PMID
Dehydroshikimate dehydratase | 3-Dehydroshikimate → 3,4-Dihydroxybenzoate + H2O | cytosol | 4.2.1.118 | NAIGPMMC_01886 | -
Protocatechuate 3 4 dioxygenase | 3,4-Dihydroxybenzoate + O2 → Cis,cis-Butadiene-1,2,4-tricarboxylate + 2 H+ | cytosol | 1.13.11.3 | - | -
3 carboxy cis cis muconate cycloisomerase | Cis,cis-Butadiene-1,2,4-tricarboxylate + H+ → 4-Carboxymuconolactone | cytosol | 5.5.1.2 | - | -
3-oxoadipate enol-lactone hydrolase | 5-Oxo-4,5-dihydrofuran-2-acetate + H2O → 3-Oxoadipate + H+ | cytosol | 3.1.1.24 | - | -
3-oxoadipate CoA-transferase | 3-Oxoadipate + Succinyl-CoA → 3-Oxoadipyl-CoA + Succinate | cytosol | 2.8.3.6 | - | -
VanillinNAD oxidoreductase | H2O + NAD+ + Vanillin → 2 H+ + NADH + Vanillate | cytosol | 1.2.1.67 | - | -
Vanillateoxygen oxidoreductase  demethylating | H+ + NADH + O2 + Vanillate → 3,4-Dihydroxybenzoate + Formaldehyde + H2O + NAD+ | cytosol | 1.14.13.82 | NAIGPMMC_03512 | -

Genes: NAIGPMMC_01886, NAIGPMMC_03512

Subsystem: Aromatic Compounds Degradation, B Ketoadipate pathway